One subsystem of Path2Models BMID000000141813, a genome-scale metabolic model of Lysinibacillus sphaericus (strain C3-41): 4 reactions and 4 genes.
The model assigns no subsystems; reactions are grouped by the KEGG pathway of their KEGG reaction, so a group may be only a fragment of its pathway. Arrows are two-way because the pipeline did not curate directions.

1. ATP:D-glucose 6-phosphotransferase, EC 2.7.1.1, 2.7.1.2
   H(+) + beta-D-glucose 6-phosphate(2-) + ADP ⇌ ATP + D-glucopyranose  (intracellular)
   Genes: Bsph_1259

2. 1D-myo-Inositol 3-phosphate phosphohydrolase, EC 3.1.3.25
   H2O + 1D-myo-inositol 3-phosphate(2-) ⇌ myo-inositol + phosphate  (intracellular)
   Genes: Bsph_1381

3. dTDP-6-deoxy-L-talose:NADP+ 4-oxidoreductase, EC 1.1.1.133, 1.1.1.134
   H(+) + dTDP-4-dehydro-6-deoxy-L-mannose(2-) + NADPH ⇌ NADP(+) + dTDP-6-deoxy-beta-L-mannose  (intracellular)
   Genes: Bsph_3458

4. dTDPglucose 4,6-hydro-lyase, EC 4.2.1.46
   H2O + dTDP-4-dehydro-6-deoxy-alpha-D-glucose ⇌ dTDP-alpha-D-glucose  (intracellular)
   Genes: MetaCyc_GJEL_1207_MONOMER

Subsystem: Streptomycin biosynthesis